# Cardiolipin Biosynthesis CL(a-13:0/i-20:0/i-14:0/i-14:0)[rac] (SMP0476847, PW498268)

Organism: Homo sapiens
Category: Metabolite Pathway / Metabolic

## Summary
Cardiolipin (CL) is an important component of the inner mitochondrial membrane where it constitutes about 20% of the total lipid composition. It is essential for the optimal function of numerous enzymes that are involved in mitochondrial energy metabolism (Wikipedia). Cardiolipin biosynthesis occurs mainly in the mitochondria, but there also exists an alternative synthesis route for CDP-diacylglycerol that takes place in the endoplasmic reticulum. This second route may supplement this pathway. All membrane-localized enzymes are coloured dark green in the image. First, dihydroxyacetone phosphate (or glycerone phosphate) from glycolysis is used by the cytosolic enzyme glycerol-3-phosphate dehydrogenase [NAD(+)] to synthesize sn-glycerol 3-phosphate. Second, the mitochondrial outer membrane enzyme glycerol-3-phosphate acyltransferase esterifies an acyl-group to the sn-1 position of sn-glycerol 3-phosphate to form 1-acyl-sn-glycerol 3-phosphate (lysophosphatidic acid or LPA). Third, the enzyme 1-acyl-sn-glycerol-3-phosphate acyltransferase converts LPA into phosphatidic acid (PA or 1,2-diacyl-sn-glycerol 3-phosphate) by esterifying an acyl-group to the sn-2 position of the glycerol backbone. PA is then transferred to the inner mitochondrial membrane to continue cardiolipin synthesis. Fourth, magnesium-dependent phosphatidate cytidylyltransferase catalyzes the conversion of PA into CDP-diacylglycerol. Fifth, CDP-diacylglycerol--glycerol-3-phosphate 3-phosphatidyltransferase synthesizes phosphatidylglycerophosphate (PGP). Sixth, phosphatidylglycerophosphatase and protein-tyrosine phosphatase dephosphorylates PGP to form phosphatidylglycerol (PG). Last, cardiolipin synthase catalyzes the synthesis of cardiolipin by transferring a phosphatidyl group from a second CDP-diacylglycerol to PG. It requires a divalent metal cation cofactor.

## Reactions among these elements
1. Dihydroxyacetone phosphate + NADH => Glycerol 3-phosphate + NAD; catalyst: Glycerol-3-phosphate dehydrogenase [NAD(+)], cytoplasmic (GPD1)
2. Anteisotridecanoyl-CoA + Glycerol 3-phosphate => Coenzyme A + LysoPA(a-13:0/0:0); catalyst: Glycerol-3-phosphate acyltransferase (GPAM)
3. LysoPA(a-13:0/0:0) + Isoeicosanoyl-CoA => PA(a-13:0/i-20:0) + Coenzyme A; catalyst: 1-Acyl-sn-glycerol-3-phosphate acyltransferase epsilon (AGPAT5)
4. Cytidine triphosphate + PA(a-13:0/i-20:0) => Pyrophosphate + CDP-DG(a-13:0/i-20:0); catalyst: Phosphatidate cytidylyltransferase 2 (CDS2)
5. CDP-DG(a-13:0/i-20:0) + Glycerol 3-phosphate => PGP(a-13:0/i-20:0) + Cytidine monophosphate; catalyst: CDP-diacylglycerol--glycerol-3-phosphate 3-phosphatidyltransferase, mitochondrial (PGS1)

## Proteins
Glycerol-3-phosphate dehydrogenase [NAD(+)], cytoplasmic (GPD1, P21695); 1-Acyl-sn-glycerol-3-phosphate acyltransferase epsilon (AGPAT5, Q9NUQ2); Phosphatidate cytidylyltransferase 2 (CDS2, O95674); CDP-diacylglycerol--glycerol-3-phosphate 3-phosphatidyltransferase, mitochondrial (PGS1, Q32NB8); Phosphatidylglycerophosphatase and protein-tyrosine phosphatase 1 (PTPMT1, Q8WUK0); Cardiolipin synthase (CRLS1, Q9UJA2); Glycerol-3-phosphate acyltransferase

## Genes in the diagram
GPAM

## Metabolites
Anteisotridecanoyl-CoA; CDP-DG(a-13:0/i-20:0); CDP-DG(i-14:0/i-14:0); Coenzyme A; Cytidine monophosphate; Cytidine triphosphate; Dihydroxyacetone phosphate; Glycerol 3-phosphate; Hydrogen Ion; Isoeicosanoyl-CoA; LysoPA(a-13:0/0:0); NAD; NADH; PA(a-13:0/i-20:0); PG(16:0/16:0); PGP(a-13:0/i-20:0); Phosphate; Pyrophosphate; Water

## References
PMID 16678169, PMID 21173190, PMID 22409430, PMID 24549054, PMID 7772607, PMID 14702039, PMID 17974005